Propanoate metabolism in Gardnerella greenwoodii 101
Subsystem of 904144.3 (emmamglass/Gardnerella_Pangenome), a genome-scale metabolic model of Gardnerella greenwoodii 101. It holds 4 reactions and 4 genes.
The model file names no subsystems; reactions are grouped by the subsystem or pathway that their identifiers have in BiGG, VMH, KEGG or MetaCyc, so a group may be only a fragment of its pathway.
The model names genes by KEGG entries, such as gva:HMPREF0424_0663. These are probably homologs, not this organism's own genes.

reaction | equation | compartment | EC | gene rule | PMID
2-Hydroxybutyrate:NAD+ oxidoreductase | 2-Hydroxybutyrate + NAD <=> NADH + H+ + 2-Oxobutyrate | cytosol | 1.1.1.27 | gva:HMPREF0424_0663 | -
2-Oxobutanoate formate lyase | CoA + 2-Oxobutyrate <=> Formate + Propionyl-CoA | cytosol | 2.3.1.-, 2.3.1.54 | gva:HMPREF0424_0886 | -
PTAALT-RXN | Propionyl-CoA + Phosphate <=> Propionyl phosphate + CoA | cytosol | 2.3.1.-, 2.3.1.222, 2.3.1.8 | gva:HMPREF0424_0624 | -
ATP:propanoate phosphotransferase | Propionate + ATP <=> ADP + Propionyl phosphate | cytosol | 2.7.2.1, 2.7.2.15 | gva:HMPREF0424_0623 | -

Genes: gva:HMPREF0424_0624, gva:HMPREF0424_0663, gva:HMPREF0424_0886, gva:HMPREF0424_0623